One subsystem of AGORA2 Streptococcus pneumoniae GA44500, a genome-scale metabolic model of Streptococcus pneumoniae GA44500, version 2.01: 7 reactions and 6 genes.

1. 5aizc decarboxylase, EC 4.1.1.21
   5-amino-1-(5-phospho-D-ribosyl)imidazole-4-carboxylate + H+ => 5-amino-1-(5-phospho-D-ribosyl)imidazole + CO2  (cytosol)
   Genes: (SPAR85_RS04640 and SPAR85_RS04645) or SPAR85_RS04645 or SPAR85_RS04640
   MetaNetX MNXR81638

2. Purine-Nucleoside Phosphorylase (Deoxyadenosine), EC 2.4.2.1
   2-deoxyadenosine + phosphate <=> 2-Deoxy-D-ribose 1-phosphate + Adenine  (cytosol)
   Genes: SPAR85_RS08035 or SPAR85_RS08015
   Rhea 27745; KEGG R02557; MetaNetX MNXR103344

3. Purine-Nucleoside Phosphorylase (Deoxyguanosine), EC 2.4.2.1, 2.4.2.4
   Deoxyguanosine + phosphate <=> 2-Deoxy-D-ribose 1-phosphate + Guanine  (cytosol)
   Genes: SPAR85_RS08035 or SPAR85_RS08015
   Rhea 27741; KEGG R01969; MetaNetX MNXR103346

4. Purine-Nucleoside Phosphorylase (Deoxyinosine), EC 2.4.2.1, 2.4.2.4
   Deoxyinosine + phosphate <=> 2-Deoxy-D-ribose 1-phosphate + Hypoxanthine  (cytosol)
   Genes: SPAR85_RS08015 or SPAR85_RS08035
   Rhea 27753; KEGG R02748; MetaNetX MNXR103348

5. Purine-Nucleoside Phosphorylase (Inosine), EC 2.4.2.1, 2.4.2.15
   Inosine + phosphate <=> Hypoxanthine + alpha-D-Ribose 1-phosphate  (cytosol)
   Genes: SPAR85_RS08015 or SPAR85_RS08035
   Rhea 27649; KEGG R01863; MetaNetX MNXR103347

6. Purine-Nucleoside Phosphorylase (Guanosine), EC 2.4.2.1, 2.4.2.15
   Guanosine + phosphate <=> Guanine + alpha-D-Ribose 1-phosphate  (cytosol)
   Genes: SPAR85_RS08015 or SPAR85_RS08035
   Rhea 13236; KEGG R02147; MetaNetX MNXR103345

7. xanthine phosphoribosyltransferase, EC 2.4.2.22, 2.4.2.8
   5-Phospho-alpha-D-ribose 1-diphosphate + Xanthine => Diphosphate + Xanthosine 5-phosphate  (cytosol)
   Genes: SPAR85_RS15115 or SPAR85_RS12965
   KEGG R02142; MetaNetX MNXR105243

Genes: SPAR85_RS04640, SPAR85_RS04645, SPAR85_RS08035, SPAR85_RS08015, SPAR85_RS15115, SPAR85_RS12965

Subsystem: Purine catabolism